Transport in Buchnera aphidicola str. APS (Acyrthosiphon pisum)
Subsystem of KBase model GCF_000009605.1, a genome-scale metabolic model of Buchnera aphidicola str. APS (Acyrthosiphon pisum). It holds 13 reactions and 6 genes.
The model file names no subsystems; reactions are grouped by the subsystem or pathway that their identifiers have in BiGG, VMH, KEGG or MetaCyc, so a group may be only a fragment of its pathway.

1. phosphate ABC transporter permease protein (rxn11268_c0)
   PPi [cytosol] + H+ [cytosol] => PPi [extracellular space] + H+ [extracellular space]
   Genes: BU587

2. salicin transport via PEP:Pyr PTS (rxn05647_c0)
   Phosphoenolpyruvate [cytosol] + Salicin [extracellular space] <=> Pyruvate [cytosol] + Salicin-6P [cytosol]
   Genes: BU064

3. cytochrome oxidase bo3 (ubiquinol-8: 2.5 protons) (rxn10113_c0)
   0.5 O2 [cytosol] + 2.5 H+ [cytosol] + Ubiquinol-8 [cytosol] => H2O [cytosol] + 2.5 H+ [extracellular space] + Ubiquinone-8 [cytosol]
   Genes: BU472 or BU470 or BU469 or BU471

4. Mg2+-importing ATPase (rxn10571_c0), EC 3.6.3.2, 7.2.2.m
   H2O [cytosol] + ATP [cytosol] + Mg [extracellular space] => ADP [cytosol] + Phosphate [cytosol] + H+ [cytosol] + Mg [cytosol]

5. Inorganic phosphate transporter (rxn05312_c0), EC 2.A.20.-.-
   Phosphate [extracellular space] + H+ [extracellular space] <=> Phosphate [cytosol] + H+ [cytosol]
   Genes: BU587

6. O2 transport via diffusion (rxn05468_c0)
   O2 [extracellular space] <=> O2 [cytosol]

7. CO2 transporter via diffusion (rxn05467_c0)
   CO2 [extracellular space] <=> CO2 [cytosol]

8. cobalt transport in/out via permease (no H+) (rxn10474_c0)
   Co2+ [extracellular space] => Co2+ [cytosol]

9. transport of 4-hydroxybenzyl alcohol [extraorganism-cytosol](passive) (rxn12376_c0)
   4-Hydroxy-benzylalcohol [cytosol] => 4-Hydroxy-benzylalcohol [extracellular space]

10. Copper transport via ABC system (rxn10481_c0)
   H2O [cytosol] + ATP [cytosol] + Cu2+ [extracellular space] => ADP [cytosol] + Phosphate [cytosol] + Cu2+ [cytosol] + H+ [cytosol]

11. sulfate transport in via proton symport (rxn05651_c0), EC 2.A.53.-.-
   Sulfate [extracellular space] + H+ [extracellular space] => Sulfate [cytosol] + H+ [cytosol]

12. chlorideion transport out via diffusion (rxn10473_c0)
   Cl- [extracellular space] => Cl- [cytosol]

13. Ammonia transport via diffusion (rxn05466_c0)
   NH3 [extracellular space] => NH3 [cytosol]